One subsystem of P1_H7 (Mvgnu/glyclact), a genome-scale metabolic model of an organism or community that the file does not name: 24 reactions and 2 genes.
The model file names no subsystems; reactions are grouped by the subsystem or pathway that their identifiers have in BiGG, VMH, KEGG or MetaCyc, so a group may be only a fragment of its pathway.

1. Acetolactate synthase, EC 2.2.1.6
   (S)-2-Acetolactate + Thiamine diphosphate ⇌ Hydroxy ethyl Thiamin diphosphate + Pyruvate  (cytosol)
   Genes: HAJMIJPP_01314

2. Aminopeptidase
   Gly asn L + H2O ⇌ L-Asparagine + Glycine  (cytosol)
   Genes: HAJMIJPP_01885

3. Aminopeptidase
   Gly asp L + H2O ⇌ L-Aspartate + Glycine  (cytosol)
   Genes: HAJMIJPP_01885

4. Aminopeptidase
   Ala L asp L + H2O ⇌ L-Alanine + L-Aspartate  (cytosol)
   Genes: HAJMIJPP_01885

5. Aminopeptidase
   Ala-Gln + H2O ⇌ L-Alanine + L-Glutamine  (cytosol)
   Genes: HAJMIJPP_01885

6. Aminopeptidase
   H2O + H+ + Met L ala L C8H16N2O3S ⇌ L-Alanine + L-Methionine  (cytosol)
   Genes: HAJMIJPP_01885

7. Aminopeptidase
   Ala-L-Thr-L + H2O ⇌ L-Alanine + L-Threonine  (cytosol)
   Genes: HAJMIJPP_01885

8. Aminopeptidase
   L-alanylglycine + H2O ⇌ L-Alanine + Glycine  (cytosol)
   Genes: HAJMIJPP_01885

9. Aminopeptidase
   Ala L glu L + H2O ⇌ L-Alanine + L-Glutamate  (cytosol)
   Genes: HAJMIJPP_01885

10. Aminopeptidase
   Ala-Leu + H2O ⇌ L-Alanine + L-Leucine  (cytosol)
   Genes: HAJMIJPP_01885

11. Aminopeptidase
   Ala-His + H2O ⇌ L-Alanine + L-Histidine  (cytosol)
   Genes: HAJMIJPP_01885

12. Gly-Leu aminopeptidase
   Gly-Leu + H2O ⇌ Glycine + L-Leucine + H+  (cytosol)
   Genes: HAJMIJPP_01885

13. Aminopeptidase
   Gly-Gln + H2O ⇌ L-Glutamine + Glycine  (cytosol)
   Genes: HAJMIJPP_01885

14. Aminopeptidase
   Gly glu L + H2O ⇌ L-Glutamate + Glycine  (cytosol)
   Genes: HAJMIJPP_01885

15. Aminopeptidase
   Gly-Met + H2O ⇌ Glycine + L-Methionine  (cytosol)
   Genes: HAJMIJPP_01885

16. Gly-Cys aminopeptidase
   Gly-Cys + H2O ⇌ L-Cysteine + Glycine + H+  (cytosol)
   Genes: HAJMIJPP_01885

17. Gly-Phe aminopeptidase
   Gly-Phe + H2O ⇌ Glycine + L-Phenylalanine + H+  (cytosol)
   Genes: HAJMIJPP_01885

18. Gly-Try aminopeptidase
   Gly-Tyr + H2O ⇌ Glycine + L-Tyrosine + H+  (cytosol)
   Genes: HAJMIJPP_01885

19. Phospho-threonine phosphatase
   H2O + L-Threonine O-3-phosphate ⇌ Phosphate + L-Threonine  (cytosol)

20. Aminopeptidase
   Gly pro L C7H12N2O3 + H2O → Glycine + H+ + L-Proline  (cytosol)
   Genes: HAJMIJPP_01885

21. Aminopeptidase
   H2O + Lysine-glutamine-glycine tripeptide → L-Glutamate + Glycine + L-Lysine  (cytosol)
   Genes: HAJMIJPP_01885

22. Aminopeptidase
   Glycine-glycine-glutamine tripeptide + H2O → L-Glutamine + 2 Glycine  (cytosol)
   Genes: HAJMIJPP_01885

23. Aminopeptidase
   H2O + Serine-glutamine-glycine tripeptide → L-Glutamate + Glycine + L-Serine  (cytosol)
   Genes: HAJMIJPP_01885

24. 3-phosphoshikimate 1-carboxyvinyltransferase
   Phosphoenolpyruvate + Shikimate 5-phosphate ⇌ 5-O-(1-Carboxyvinyl)-3-phosphoshikimate + Phosphate  (cytosol)

Genes: HAJMIJPP_01314, HAJMIJPP_01885

Subsystem: Amino Acid Metabolism